One subsystem of MGYG000317366.gff (ParkinsonLab/ChickenGIT_modeling), a genome-scale metabolic model of an organism or community that the file does not name: 6 reactions and 1 gene.

reaction | equation | compartment | EC | gene rule | PMID
Dodecanoyl-[acyl-carrier-protein] hydrolase | H2O + Dodecanoyl-ACP → H+ + ACP + ddca | cytosol | 3.1.2.21 | MGYG000317366_7_43191_45407 | -
fatty-acyl-ACP hydrolase | H2O + Decanoyl-ACP → H+ + ACP + Decanoate | cytosol | 3.1.2.14 | - | -
fatty-acyl-ACP hydrolase | H2O + Myristoyl-ACP → H+ + ACP + Myristic acid | cytosol | 3.1.2.14 | - | -
fatty-acyl-ACP hydrolase | H2O + Octanoyl-ACP → H+ + ACP + octanoate | cytosol | 3.1.2.14 | - | -
fatty-acyl-ACP hydrolase | H2O + Octadecanoyl-ACP → H+ + ACP + ocdca | cytosol | 3.1.2.14 | - | -
RXN-9548 | H2O + Stearoyl-[acyl-carrier protein] → H+ + ACP + ocdca | cytosol | 3.1.2.14 | - | -

Subsystem: mycobacterial sulfolipid biosynthesis